SRR9220508.asm1 (Gibbons-Lab/2021_microbiome_course_data): Polyprenyl Metabolism
Organism: an organism or community that the file does not name
6 reactions and 4 genes.
The model file names no subsystems; reactions are grouped by the subsystem or pathway that their identifiers have in BiGG, VMH, KEGG or MetaCyc, so a group may be only a fragment of its pathway.

- 2-C-methyl-D-erythritol 2,4-cyclodiphosphate + 2 Reduced ferredoxin => 2 Oxidized ferredoxin + H2O + Hmbpp c in the cytosol. HMEDS, encoded by k141_138_68.
- 2 H+ + Hmbpp c + NADH => H2O + Isopentenyl diphosphate + NAD+ in the cytosol. HMEDR, encoded by k141_129_205.
- Farnesyl diphosphate + 7 Isopentenyl diphosphate => All trans Decaprenyl diphosphate + 7 Diphosphate in the cytosol. Decaprenyl synthase (EC 2.5.1.91), encoded by k141_129_344 or k141_157_81.
- All trans Decaprenyl diphosphate + Isopentenyl diphosphate + H+ => Diphosphate + Undecaprenyl diphosphate in the cytosol. Undecaprenyl-diphosphate synthase, encoded by k141_129_344.
- Geranylgeranyl diphosphate + 7 Isopentenyl diphosphate + H+ => 7 Diphosphate + Undecaprenyl diphosphate in the cytosol. IPDPUDCT, encoded by k141_129_344.
- 2-C-methyl-D-erythritol 2,4-cyclodiphosphate + H+ => 1-hydroxy-2-methyl-2-(E)-butenyl 4-diphosphate + H2O in the cytosol. 2C-methyl-D-erythritol 2,4 cyclodiphosphate dehydratase, encoded by k141_138_68.